Vitamin B12 metabolism in Curtobacterium flaccumfaciens UCD-AKU
Subsystem of AGORA 1.03 Curtobacterium flaccumfaciens UCD-AKU, a genome-scale metabolic model of Curtobacterium flaccumfaciens UCD-AKU. It holds 11 reactions and 2 genes.

reaction | equation | compartment | EC | gene rule | PMID
Cobinamide adenyltransferase | ATP + Cobinamide + H+ <-> Adenosyl cobinamide + triphosphate(5-) | cytosol | 2.5.1.17 | unknown gene | -
Adenosyl cobinamide kinase | Adenosyl cobinamide + ATP -> Adenosyl cobinamide phosphate + ADP + H+ | cytosol | 2.7.1.156 | g.31863.CDS.1189 | -
Adenosyl cobinamide phosphate guanyltransferase | Adenosyl cobinamide phosphate + GTP + H+ -> Adenosine-GDP-cobinamide + Diphosphate | cytosol | 2.7.7.62 | unknown gene | -
Adenosylcobalamin 5-phosphate synthase | Adenosine-GDP-cobinamide + N1-(alpha-D-ribosyl)-5,6-dimethylbenzimidazole -> Adenosylcobalamin + GMP + H+ | cytosol | 2.7.8.26 | unknown gene | -
Adenosyl cobinamide kinase (GTP) | Adenosyl cobinamide + GTP -> Adenosyl cobinamide phosphate + GDP + H+ | cytosol | - | g.31863.CDS.1189 | -
precorrin-8X methylmutase | cobalt-precorrin 8 <-> Cobyrinate | cytosol | 5.4.99.60 | g.31863.CDS.2003 | -
precorrin-8X methylmutase | H+ + Precorrin 8 -> Hydrogenobyrinate | cytosol | 5.4.99.61 | g.31863.CDS.2003 | -
alpha-ribazole 5-phosphate phosphatase | N1-(5-Phospho-alpha-D-ribosyl)-5,6-dimethylbenzimidazole + H2O -> phosphate + N1-(alpha-D-ribosyl)-5,6-dimethylbenzimidazole | cytosol | 3.1.3.73 | unknown gene | -
uroporphyrinogen methyltransferase | 2 S-Adenosyl-L-methionine + Uroporphyrinogen III -> 2 S-Adenosyl-L-homocysteine + dihydrosirohydrochlorin + H+ | cytosol | 2.1.1.107 | unknown gene | -
sirohydrochlorin dehydrogenase (NAD) | dihydrosirohydrochlorin + NAD+ -> H+ + NADH + sirohydrochlorin | cytosol | 1.3.1.76 | unknown gene | -
sirohydrochlorin ferrochelatase | Fe2+ + sirohydrochlorin -> 3 H+ + Siroheme | cytosol | 4.99.1.4 | unknown gene | -

Genes: g.31863.CDS.1189, g.31863.CDS.2003